A KEGG organism pathway
Organism: Corynebacterium callunae (Prokaryotes > Bacteria > Actinomycetota > Corynebacterium)
Derived from the reference map by orthology, which does not show that the pathway is active here.

## Reaction sequence 1
Step 1: D-Fructose 6-phosphate => D-Glucosamine 6-phosphate. L-Glutamine + D-Fructose 6-phosphate <=> L-Glutamate + D-Glucosamine 6-phosphate (R00768, EC 2.6.1.16). Catalysed by glutamine---fructose-6-phosphate transaminase (isomerizing): H924_09545.
Step 2: D-Glucosamine 6-phosphate => alpha-D-Glucosamine 1-phosphate. alpha-D-Glucosamine 1-phosphate <=> D-Glucosamine 6-phosphate (R02060, EC 5.4.2.10). Catalysed by phosphoglucosamine mutase: glmM (H924_02790).
Step 3: alpha-D-Glucosamine 1-phosphate => N-Acetyl-alpha-D-glucosamine 1-phosphate. Acetyl-CoA + alpha-D-Glucosamine 1-phosphate <=> CoA + N-Acetyl-alpha-D-glucosamine 1-phosphate (R05332, EC 2.3.1.157). Catalysed by bifunctional UDP-N-acetylglucosamine pyrophosphorylase / glucosamine-1-phosphate N-acetyltransferase: glmU (H924_04495).
Step 4: N-Acetyl-alpha-D-glucosamine 1-phosphate => UDP-N-acetyl-alpha-D-glucosamine. UTP + N-Acetyl-alpha-D-glucosamine 1-phosphate <=> Diphosphate + UDP-N-acetyl-alpha-D-glucosamine (R00416, EC 2.7.7.23). Catalysed by bifunctional UDP-N-acetylglucosamine pyrophosphorylase / glucosamine-1-phosphate N-acetyltransferase: glmU.
Step 5: UDP-N-acetyl-alpha-D-glucosamine => UDP-N-acetyl-3-(1-carboxyvinyl)-D-glucosamine. Phosphoenolpyruvate + UDP-N-acetyl-alpha-D-glucosamine <=> UDP-N-acetyl-3-(1-carboxyvinyl)-D-glucosamine + Orthophosphate (R00660, EC 2.5.1.7). Catalysed by UDP-N-acetylglucosamine 1-carboxyvinyltransferase: H924_01585, H924_10720.
Step 6: UDP-N-acetyl-3-(1-carboxyvinyl)-D-glucosamine => UDP-N-acetylmuramate. UDP-N-acetylmuramate + NAD+ <=> UDP-N-acetyl-3-(1-carboxyvinyl)-D-glucosamine + NADH + H+ (R03191, EC 1.3.1.98). Catalysed by UDP-N-acetylmuramate dehydrogenase: H924_01590, murB (H924_01735). Alternatively: UDP-N-acetylmuramate + NADP+ <=> UDP-N-acetyl-3-(1-carboxyvinyl)-D-glucosamine + NADPH + H+ (R03192, EC 1.3.1.98). Catalysed by UDP-N-acetylmuramate dehydrogenase: H924_01590, murB.

## Reaction sequence 2
Step 1: alpha-D-Glucose => alpha-D-Glucose 6-phosphate. ATP + alpha-D-Glucose <=> ADP + alpha-D-Glucose 6-phosphate (R01786, EC 2.7.1.2). Catalysed by glucokinase: H924_09210, H924_11145. Alternatively: Polyphosphate + alpha-D-Glucose <=> Polyphosphate + alpha-D-Glucose 6-phosphate (R02189, EC 2.7.1.63). Catalysed by polyphosphate glucokinase: H924_07990.
Step 2: alpha-D-Glucose 6-phosphate => D-Glucose 1-phosphate. D-Glucose 1-phosphate <=> alpha-D-Glucose 6-phosphate (R00959, EC 5.4.2.2). Catalysed by phosphoglucomutase: H924_10675.
Step 3: D-Glucose 1-phosphate => UDP-glucose. UTP + D-Glucose 1-phosphate <=> Diphosphate + UDP-glucose (R00289, EC 2.7.7.9). Catalysed by UTP--glucose-1-phosphate uridylyltransferase: H924_01615, H924_04215.

## Reaction sequence 3
Step 1: D-Glucose 1-phosphate => dTDP-glucose. dTTP + D-Glucose 1-phosphate <=> Diphosphate + dTDP-glucose (R02328, EC 2.7.7.24). Catalysed by glucose-1-phosphate thymidylyltransferase: H924_01450.
Step 2: dTDP-glucose => dTDP-4-oxo-6-deoxy-D-glucose. dTDP-glucose <=> dTDP-4-oxo-6-deoxy-D-glucose + H2O (R06513, EC 4.2.1.46). Catalysed by dTDP-glucose 4,6-dehydratase: H924_01460.
Step 3: dTDP-4-oxo-6-deoxy-D-glucose <=> dTDP-4-dehydro-beta-L-rhamnose (R06514, EC 5.1.3.13). Catalysed by dTDP-4-dehydrorhamnose 3,5-epimerase/reductase: H924_01455.
Step 4: dTDP-4-dehydro-beta-L-rhamnose => dTDP-L-rhamnose. dTDP-L-rhamnose + NADP+ <=> dTDP-4-dehydro-beta-L-rhamnose + NADPH + H+ (R02777, EC 1.1.1.133). Catalysed by dTDP-4-dehydrorhamnose 3,5-epimerase/reductase: H924_01455.

## Reaction sequence 4
Step 1: D-Fructose 6-phosphate <=> D-Mannose 6-phosphate. D-Mannose 6-phosphate <=> D-Fructose 6-phosphate (R00772, EC 5.3.1.8). Catalysed by mannose-6-phosphate isomerase: H924_03380.
Step 2: D-Mannose 6-phosphate <=> D-Mannose 1-phosphate (R01818, EC 5.4.2.8). Catalysed by phosphomannomutase: H924_03180, manB (H924_03370).
Step 3: D-Mannose 1-phosphate => GDP-mannose. GTP + D-Mannose 1-phosphate <=> Diphosphate + GDP-mannose (R00885, EC 2.7.7.13). Catalysed by mannose-1-phosphate guanylyltransferase: H924_03350.

## Reaction sequence 5
Step 1: UDP-glucose <=> UDP-alpha-D-galactose (R00291, EC 5.1.3.2). Catalysed by UDP-glucose 4-epimerase: H924_01375, H924_08045.
Step 2: UDP-alpha-D-galactose <=> UDP-alpha-D-galactofuranose (R00505, EC 5.4.99.9). Catalysed by UDP-galactopyranose mutase: H924_12140.

## Further reactions
- UDP-glucose => UDP-glucuronate. UDP-glucose + H2O + 2 NAD+ <=> UDP-glucuronate + 2 NADH + 2 H+ (R00286, EC 1.1.1.22). Catalysed by UDPglucose 6-dehydrogenase: H924_01575, H924_11955.
- alpha-D-Galactose => alpha-D-Galactose 1-phosphate. ATP + alpha-D-Galactose <=> ADP + alpha-D-Galactose 1-phosphate (R01092, EC 2.7.1.6). Catalysed by galactokinase: H924_09410.
- D-Glucose 1-phosphate => ADP-glucose. ATP + D-Glucose 1-phosphate <=> Diphosphate + ADP-glucose (R00948, EC 2.7.7.27). Catalysed by glucose-1-phosphate adenylyltransferase: glgC (H924_05270).
- alpha-D-Glucose 6-phosphate <=> D-Fructose 6-phosphate (R13199, EC 5.3.1.9). Catalysed by glucose-6-phosphate isomerase: pgi (H924_04090).
- UDP-L-arabinose <=> UDP-L-arabinofuranose (R09009, EC 5.4.99.9). Catalysed by UDP-galactopyranose mutase: H924_12140.

This pathway is Biosynthesis of nucleotide sugars - Corynebacterium callunae.
KEGG pathway ccn01250
Class: Pathway map

## Modules complete in this genome
- UDP-Glc biosynthesis, Glc => UDP-Glc (M00549)
- dTDP-L-Rha biosynthesis, Glc-1P => dTDP-L-Rha (M00793)
- UDP-GlcNAc biosynthesis, prokaryotes, Fru-6P => UDP-GlcNAc (M00909)
- UDP-MurNAc biosynthesis, Fru-6P => UDP-MurNAc (M00995)
- UDP-Galf biosynthesis, UDP-Glc => UDP-Galf (M01004)
- GDP-Man biosynthesis, Fru-6P => GDP-Man (M01000)
